One subsystem of blankName (saracardoso/Metabolic_Models), a genome-scale metabolic model of Homo sapiens: 4034 reactions and 586 genes (part 17 of 22).

3011. Transport of LeuAsnAsp, Extracellular
   H+ [extracellular] + Leucyl-Asparaginyl-Aspartate [extracellular] → H+ [cytosol] + Leucyl-Asparaginyl-Aspartate [cytosol]
   Genes: SLC15A1 or SLC15A2 Closed in the default model.

3012. Transport of LeuAspLys, Extracellular
   H+ [extracellular] + Leucyl-Aspartyl-Lysine [extracellular] → H+ [cytosol] + Leucyl-Aspartyl-Lysine [cytosol]
   Genes: SLC15A1 or SLC15A2 Closed in the default model.

3013. Transport of LeuLeuTrp, Extracellular
   H+ [extracellular] + Leucyl-Leucyl-Tryptophan [extracellular] → H+ [cytosol] + Leucyl-Leucyl-Tryptophan [cytosol]
   Genes: SLC15A1 or SLC15A2 Closed in the default model.

3014. Transport of LeuPro, Extracellular
   H+ [extracellular] + Leucyl-Proline [extracellular] → H+ [cytosol] + Leucyl-Proline [cytosol]
   Genes: SLC15A1 or SLC15A2 Closed in the default model.

3015. Transport of LeuProArg, Extracellular
   H+ [extracellular] + Leucyl-Prolyl-Arginine [extracellular] → H+ [cytosol] + Leucyl-Prolyl-Arginine [cytosol]
   Genes: SLC15A1 or SLC15A2 Closed in the default model.

3016. Transport of LeuSerTrp, Extracellular
   H+ [extracellular] + Leucyl-Seryl-Tryptophan [extracellular] → H+ [cytosol] + Leucyl-Seryl-Tryptophan [cytosol]
   Genes: SLC15A1 or SLC15A2 Closed in the default model.

3017. Transport of LeuTrp, Extracellular
   H+ [extracellular] + Leucyl-Tryptophan [extracellular] → H+ [cytosol] + Leucyl-Tryptophan [cytosol]
   Genes: SLC15A1 or SLC15A2 Closed in the default model.

3018. Transport of LeuTrpArg, Extracellular
   H+ [extracellular] + Leucyl-Tryptophanyl-Arginine [extracellular] → H+ [cytosol] + Leucyl-Tryptophanyl-Arginine [cytosol]
   Genes: SLC15A1 or SLC15A2 Closed in the default model.

3019. Transport of Leutyrtyr, Extracellular
   H+ [extracellular] + Leucyl-Tyrosyl-Tyrosine [extracellular] → H+ [cytosol] + Leucyl-Tyrosyl-Tyrosine [cytosol]
   Genes: SLC15A1 or SLC15A2 Closed in the default model.

3020. Transport of LeuVal, Extracellular
   H+ [extracellular] + Leucyl-Valine [extracellular] → H+ [cytosol] + Leucyl-Valine [cytosol]
   Genes: SLC15A1 or SLC15A2 Closed in the default model.

3021. Transport of LysArgLeu, Extracellular
   H+ [extracellular] + Lysyl-Arginyl-Leucine [extracellular] → H+ [cytosol] + Lysyl-Arginyl-Leucine [cytosol]
   Genes: SLC15A1 or SLC15A2 Closed in the default model.

3022. Transport of LysCysHis, Extracellular
   H+ [extracellular] + Lysyl-Cysteinyl-Histidine [extracellular] → H+ [cytosol] + Lysyl-Cysteinyl-Histidine [cytosol]
   Genes: SLC15A1 or SLC15A2 Closed in the default model.

3023. Transport of LysGlnPhe, Extracellular
   H+ [extracellular] + Lysyl-Glutaminyl-Phenylalanine [extracellular] → H+ [cytosol] + Lysyl-Glutaminyl-Phenylalanine [cytosol]
   Genes: SLC15A1 or SLC15A2 Closed in the default model.

3024. Transport of LysGluGlu, Extracellular
   H+ [extracellular] + Lysyl-Glutamyl-Glutamate [extracellular] ⇌ H+ [cytosol] + Lysyl-Glutamyl-Glutamate [cytosol]
   Genes: SLC15A1 or SLC15A2

3025. Transport of LysLysLys, Extracellular
   H+ [extracellular] + Lysyl-Lysyl-Lysine [extracellular] ⇌ H+ [cytosol] + Lysyl-Lysyl-Lysine [cytosol]
   Genes: SLC15A1 or SLC15A2

3026. Transport of LysPheIle, Extracellular
   H+ [extracellular] + Lysyl-Phenylalanyl-Isoleucine [extracellular] → H+ [cytosol] + Lysyl-Phenylalanyl-Isoleucine [cytosol]
   Genes: SLC15A1 or SLC15A2 Closed in the default model.

3027. Transport of LysTrpArg, Extracellular
   H+ [extracellular] + Lysyl-Tryptophanyl-Arginine [extracellular] → H+ [cytosol] + Lysyl-Tryptophanyl-Arginine [cytosol]
   Genes: SLC15A1 or SLC15A2 Closed in the default model.

3028. Transport of LystyrIle, Extracellular
   H+ [extracellular] + Lysyl-Tyrosyl-Isoleucine [extracellular] → H+ [cytosol] + Lysyl-Tyrosyl-Isoleucine [cytosol]
   Genes: SLC15A1 or SLC15A2 Closed in the default model.

3029. Transport of LysValPhe, Extracellular
   H+ [extracellular] + Lysyl-Valyl-Phenylalanine [extracellular] → H+ [cytosol] + Lysyl-Valyl-Phenylalanine [cytosol]
   Genes: SLC15A1 or SLC15A2 Closed in the default model.

3030. Transport of LysValTrp, Extracellular
   H+ [extracellular] + Lysyl-Valyl-Tryptophan [extracellular] → H+ [cytosol] + Lysyl-Valyl-Tryptophan [cytosol]
   Genes: SLC15A1 or SLC15A2 Closed in the default model.

3031. Transport of MetArgLeu, Extracellular
   H+ [extracellular] + Methionyl-Arginyl-Leucine [extracellular] → H+ [cytosol] + Methionyl-Arginyl-Leucine [cytosol]
   Genes: SLC15A1 or SLC15A2 Closed in the default model.

3032. Transport of MetAsntyr, Extracellular
   H+ [extracellular] + Methionyl-Asparaginyl-Tyrosine [extracellular] → H+ [cytosol] + Methionyl-Asparaginyl-Tyrosine [cytosol]
   Genes: SLC15A1 or SLC15A2 Closed in the default model.

3033. Transport of MetGlntyr, Extracellular
   H+ [extracellular] + Methionyl-Glutaminyl-Tyrosine [extracellular] → H+ [cytosol] + Methionyl-Glutaminyl-Tyrosine [cytosol]
   Genes: SLC15A1 or SLC15A2 Closed in the default model.

3034. Transport of MetGlyArg, Extracellular
   H+ [extracellular] + Methionyl-Glycyl-Arginine [extracellular] → H+ [cytosol] + Methionyl-Glycyl-Arginine [cytosol]
   Genes: SLC15A1 or SLC15A2 Closed in the default model.

3035. Transport of MetHisLys, Extracellular
   H+ [extracellular] + Methionyl-Histidyl-Lysine [extracellular] → H+ [cytosol] + Methionyl-Histidyl-Lysine [cytosol]
   Genes: SLC15A1 or SLC15A2 Closed in the default model.

3036. Transport of MetMetIle, Extracellular
   H+ [extracellular] + Methionyl-Methionyl-Isoleucine [extracellular] → H+ [cytosol] + Methionyl-Methionyl-Isoleucine [cytosol]
   Genes: SLC15A1 or SLC15A2 Closed in the default model.

3037. Transport of MetPheArg, Extracellular
   H+ [extracellular] + Methionyl-Phenylalanyl-Arginine [extracellular] → H+ [cytosol] + Methionyl-Phenylalanyl-Arginine [cytosol]
   Genes: SLC15A1 or SLC15A2 Closed in the default model.

3038. Transport of MetTrpPhe, Extracellular
   H+ [extracellular] + Methionyl-Tryptophanyl-Phenylalanine [extracellular] → H+ [cytosol] + Methionyl-Tryptophanyl-Phenylalanine [cytosol]
   Genes: SLC15A1 or SLC15A2 Closed in the default model.

3039. Transport of PheAsnMet, Extracellular
   H+ [extracellular] + Phenylalanyl-Asparaginyl-Methionine [extracellular] → H+ [cytosol] + Phenylalanyl-Asparaginyl-Methionine [cytosol]
   Genes: SLC15A1 or SLC15A2 Closed in the default model.

3040. Transport of PheAsp, Extracellular
   H+ [extracellular] + Phenylalanyl-Aspartate [extracellular] → H+ [cytosol] + Phenylalanyl-Aspartate [cytosol]
   Genes: SLC15A1 or SLC15A2 Closed in the default model.

3041. Transport of PheGlnPhe, Extracellular
   H+ [extracellular] + Phenylalanyl-Glutaminyl-Phenylalanine [extracellular] → H+ [cytosol] + Phenylalanyl-Glutaminyl-Phenylalanine [cytosol]
   Genes: SLC15A1 or SLC15A2 Closed in the default model.

3042. Transport of PheLeu, Extracellular
   H+ [extracellular] + Phenylalanyl-Leucine [extracellular] → H+ [cytosol] + Phenylalanyl-Leucine [cytosol]
   Genes: SLC15A1 or SLC15A2 Closed in the default model.

3043. Transport of PheLeuAsp, Extracellular
   H+ [extracellular] + Phenylalanyl-Leucyl-Aspartate [extracellular] → H+ [cytosol] + Phenylalanyl-Leucyl-Aspartate [cytosol]
   Genes: SLC15A1 or SLC15A2 Closed in the default model.

3044. Transport of PheLeuHis, Extracellular
   H+ [extracellular] + Phenylalanyl-Leucyl-Histidine [extracellular] → H+ [cytosol] + Phenylalanyl-Leucyl-Histidine [cytosol]
   Genes: SLC15A1 or SLC15A2 Closed in the default model.

3045. Transport of PheLysAla, Extracellular
   H+ [extracellular] + Phenylalanyl-Lysyl-Alanine [extracellular] → H+ [cytosol] + Phenylalanyl-Lysyl-Alanine [cytosol]
   Genes: SLC15A1 or SLC15A2 Closed in the default model.

3046. Transport of PheLysPro, Extracellular
   H+ [extracellular] + Phenylalanyl-Lysyl-Proline [extracellular] → H+ [cytosol] + Phenylalanyl-Lysyl-Proline [cytosol]
   Genes: SLC15A1 or SLC15A2 Closed in the default model.

3047. Transport of PhePhe, Extracellular
   H+ [extracellular] + Phenylalanyl-Phenylalanine [extracellular] → H+ [cytosol] + Phenylalanyl-Phenylalanine [cytosol]
   Genes: SLC15A1 or SLC15A2 Closed in the default model.

3048. Transport of PhePheAsn, Extracellular
   H+ [extracellular] + Phenylalanyl-Phenylalaninyl-Asparagine [extracellular] → H+ [cytosol] + Phenylalanyl-Phenylalaninyl-Asparagine [cytosol]
   Genes: SLC15A1 or SLC15A2 Closed in the default model.

3049. Transport of PhePheThr, Extracellular
   H+ [extracellular] + Phenylalanyl-Phenylalaninyl-Threonine [extracellular] → H+ [cytosol] + Phenylalanyl-Phenylalaninyl-Threonine [cytosol]
   Genes: SLC15A1 or SLC15A2 Closed in the default model.

3050. Transport of PheProArg, Extracellular
   H+ [extracellular] + Phenylalanyl-Prolyl-Arginine [extracellular] → H+ [cytosol] + Phenylalanyl-Prolyl-Arginine [cytosol]
   Genes: SLC15A1 or SLC15A2 Closed in the default model.

3051. Transport of PheSerTrp, Extracellular
   H+ [extracellular] + Phenylalanyl-Seryl-Tryptophan [extracellular] → H+ [cytosol] + Phenylalanyl-Seryl-Tryptophan [cytosol]
   Genes: SLC15A1 or SLC15A2 Closed in the default model.

3052. Transport of PheThrLys, Extracellular
   H+ [extracellular] + Phenylalanyl-Threonyl-Lysine [extracellular] → H+ [cytosol] + Phenylalanyl-Threonyl-Lysine [cytosol]
   Genes: SLC15A1 or SLC15A2 Closed in the default model.

3053. Transport of PheTrpLeu, Extracellular
   H+ [extracellular] + Phenylalanyl-Tryptophanyl-Leucine [extracellular] → H+ [cytosol] + Phenylalanyl-Tryptophanyl-Leucine [cytosol]
   Genes: SLC15A1 or SLC15A2 Closed in the default model.

3054. Transport of Phetyr, Extracellular
   H+ [extracellular] + Phenylalanyl-Tyrosine [extracellular] → H+ [cytosol] + Phenylalanyl-Tyrosine [cytosol]
   Genes: SLC15A1 or SLC15A2 Closed in the default model.

3055. Transport of PhetyrGln, Extracellular
   H+ [extracellular] + Phenylalanyl-Tyrosinyl-Glutamine [extracellular] → H+ [cytosol] + Phenylalanyl-Tyrosinyl-Glutamine [cytosol]
   Genes: SLC15A1 or SLC15A2 Closed in the default model.

3056. Transport of PhetyrLys, Extracellular
   H+ [extracellular] + Phenylalanyl-Tyrosinyl-Lysine [extracellular] → H+ [cytosol] + Phenylalanyl-Tyrosinyl-Lysine [cytosol]
   Genes: SLC15A1 or SLC15A2 Closed in the default model.

3057. Transport of ProArgAsp, Extracellular
   H+ [extracellular] + Prolyl-Arginyl-Aspartate [extracellular] → H+ [cytosol] + Prolyl-Arginyl-Aspartate [cytosol]
   Genes: SLC15A1 or SLC15A2 Closed in the default model.

3058. Transport of ProArgCys, Extracellular
   H+ [extracellular] + Prolyl-Arginyl-Cysteine [extracellular] → H+ [cytosol] + Prolyl-Arginyl-Cysteine [cytosol]
   Genes: SLC15A1 or SLC15A2 Closed in the default model.

3059. Transport of ProAsnCys, Extracellular
   H+ [extracellular] + Prolyl-Asparaginyl-Cysteine [extracellular] → H+ [cytosol] + Prolyl-Asparaginyl-Cysteine [cytosol]
   Genes: SLC15A1 or SLC15A2 Closed in the default model.

3060. Transport of ProCys, Extracellular
   H+ [extracellular] + Prolyl-Cysteine [extracellular] → H+ [cytosol] + Prolyl-Cysteine [cytosol]
   Genes: SLC15A1 or SLC15A2 Closed in the default model.

3061. Transport of ProGlnPro, Extracellular
   H+ [extracellular] + Prolyl-Glutaminyl-Proline [extracellular] → H+ [cytosol] + Prolyl-Glutaminyl-Proline [cytosol]
   Genes: SLC15A1 or SLC15A2 Closed in the default model.

3062. Transport of ProGluLys, Extracellular
   H+ [extracellular] + Prolyl-Glutamatsyl-Lysine [extracellular] → H+ [cytosol] + Prolyl-Glutamatsyl-Lysine [cytosol]
   Genes: SLC15A1 or SLC15A2 Closed in the default model.

3063. Transport of ProHis, Extracellular
   H+ [extracellular] + Prolyl-Histidine [extracellular] → H+ [cytosol] + Prolyl-Histidine [cytosol]
   Genes: SLC15A1 or SLC15A2 Closed in the default model.

3064. Transport of ProHistyr, Extracellular
   H+ [extracellular] + Prolyl-Histidyl-Tyrosine [extracellular] ⇌ H+ [cytosol] + Prolyl-Histidyl-Tyrosine [cytosol]
   Genes: SLC15A1 or SLC15A2

3065. Transport of ProLeuArg, Extracellular
   H+ [extracellular] + Prolyl-Leucyl-Arginine [extracellular] → H+ [cytosol] + Prolyl-Leucyl-Arginine [cytosol]
   Genes: SLC15A1 or SLC15A2 Closed in the default model.

3066. Transport of ProLysPro, Extracellular
   H+ [extracellular] + Prolyl-Lysyl-Proline [extracellular] → H+ [cytosol] + Prolyl-Lysyl-Proline [cytosol]
   Genes: SLC15A1 or SLC15A2 Closed in the default model.

3067. Transport of ProPhe, Extracellular
   H+ [extracellular] + Prolyl-Phenylalanine [extracellular] → H+ [cytosol] + Prolyl-Phenylalanine [cytosol]
   Genes: SLC15A1 or SLC15A2 Closed in the default model.

3068. Transport of ProProArg, Extracellular
   H+ [extracellular] + Prolyl-Prolyl-Arginine [extracellular] → H+ [cytosol] + Prolyl-Prolyl-Arginine [cytosol]
   Genes: SLC15A1 or SLC15A2 Closed in the default model.

3069. Transport of ProProPro, Extracellular
   H+ [extracellular] + Prolyl-Prolyl-Proline [extracellular] → H+ [cytosol] + Prolyl-Prolyl-Proline [cytosol]
   Genes: SLC15A1 or SLC15A2 Closed in the default model.

3070. Transport of ProTrpLys, Extracellular
   H+ [extracellular] + Prolyl-Tryptophanyl-Lysine [extracellular] → H+ [cytosol] + Prolyl-Tryptophanyl-Lysine [cytosol]
   Genes: SLC15A1 or SLC15A2 Closed in the default model.

3071. Transport of ProTrpThr, Extracellular
   H+ [extracellular] + Prolyl-Tryptophanyl-Threonine [extracellular] → H+ [cytosol] + Prolyl-Tryptophanyl-Threonine [cytosol]
   Genes: SLC15A1 or SLC15A2 Closed in the default model.

3072. Transport of ProValGln, Extracellular
   H+ [extracellular] + Prolyl-Valyl-Glutamine [extracellular] → H+ [cytosol] + Prolyl-Valyl-Glutamine [cytosol]
   Genes: SLC15A1 or SLC15A2 Closed in the default model.

3073. Transport of SerArgAla, Extracellular
   H+ [extracellular] + Seryl-Arginyl-Alanine [extracellular] → H+ [cytosol] + Seryl-Arginyl-Alanine [cytosol]
   Genes: SLC15A1 or SLC15A2 Closed in the default model.

3074. Transport of SerArgTrp, Extracellular
   H+ [extracellular] + Seryl-Arginyl-Tryptophan [extracellular] → H+ [cytosol] + Seryl-Arginyl-Tryptophan [cytosol]
   Genes: SLC15A1 or SLC15A2 Closed in the default model.

3075. Transport of SerCysArg, Extracellular
   H+ [extracellular] + Seryl-Cysteinyl-Arginine [extracellular] → H+ [cytosol] + Seryl-Cysteinyl-Arginine [cytosol]
   Genes: SLC15A1 or SLC15A2 Closed in the default model.

3076. Transport of SerGlyGlu, Extracellular
   H+ [extracellular] + Seryl-Glycyl-Glutamate [extracellular] → H+ [cytosol] + Seryl-Glycyl-Glutamate [cytosol]
   Genes: SLC15A1 or SLC15A2 Closed in the default model.

3077. Transport of SerLysHis, Extracellular
   H+ [extracellular] + Seryl-Lysyl-Histidine [extracellular] → H+ [cytosol] + Seryl-Lysyl-Histidine [cytosol]
   Genes: SLC15A1 or SLC15A2 Closed in the default model.

3078. Transport of SerPheLys, Extracellular
   H+ [extracellular] + Seryl-Phenylalanyl-Lysine [extracellular] → H+ [cytosol] + Seryl-Phenylalanyl-Lysine [cytosol]
   Genes: SLC15A1 or SLC15A2 Closed in the default model.

3079. Transport of SerTrpHis, Extracellular
   H+ [extracellular] + Seryl-Tryptophanyl-Histidine [extracellular] → H+ [cytosol] + Seryl-Tryptophanyl-Histidine [cytosol]
   Genes: SLC15A1 or SLC15A2 Closed in the default model.

3080. Transport of ThrArgtyr, Extracellular
   H+ [extracellular] + Threonyl-Arginyl-Tyrosine [extracellular] → H+ [cytosol] + Threonyl-Arginyl-Tyrosine [cytosol]
   Genes: SLC15A1 or SLC15A2 Closed in the default model.

3081. Transport of ThrAsntyr, Extracellular
   H+ [extracellular] + Threonyl-Asparaginyl-Tyrosine [extracellular] → H+ [cytosol] + Threonyl-Asparaginyl-Tyrosine [cytosol]
   Genes: SLC15A1 or SLC15A2 Closed in the default model.

3082. Transport of ThrGlnGlu, Extracellular
   H+ [extracellular] + Threonyl-Glutaminyl-Glutamate [extracellular] → H+ [cytosol] + Threonyl-Glutaminyl-Glutamate [cytosol]
   Genes: SLC15A1 or SLC15A2 Closed in the default model.

3083. Transport of ThrGlntyr, Extracellular
   H+ [extracellular] + Threonyl-Glutaminyl-Tyrosine [extracellular] → H+ [cytosol] + Threonyl-Glutaminyl-Tyrosine [cytosol]
   Genes: SLC15A1 or SLC15A2 Closed in the default model.

3084. Transport of ThrHisHis, Extracellular
   H+ [extracellular] + Threonyl-Histidinyl-Histidine [extracellular] → H+ [cytosol] + Threonyl-Histidinyl-Histidine [cytosol]
   Genes: SLC15A1 or SLC15A2 Closed in the default model.

3085. Transport of ThrIleArg, Extracellular
   H+ [extracellular] + Threonyl-Isoleucyl-Arginine [extracellular] → H+ [cytosol] + Threonyl-Isoleucyl-Arginine [cytosol]
   Genes: SLC15A1 or SLC15A2 Closed in the default model.

3086. Transport of ThrMetArg, Extracellular
   H+ [extracellular] + Threonyl-Methionyl-Arginine [extracellular] → H+ [cytosol] + Threonyl-Methionyl-Arginine [cytosol]
   Genes: SLC15A1 or SLC15A2 Closed in the default model.

3087. Transport of ThrPheArg, Extracellular
   H+ [extracellular] + Threonyl-Phenylalanyl-Arginine [extracellular] → H+ [cytosol] + Threonyl-Phenylalanyl-Arginine [cytosol]
   Genes: SLC15A1 or SLC15A2 Closed in the default model.

3088. Transport of ThrSerArg, Extracellular
   H+ [extracellular] + Threonyl-Seryl-Arginine [extracellular] → H+ [cytosol] + Threonyl-Seryl-Arginine [cytosol]
   Genes: SLC15A1 or SLC15A2 Closed in the default model.

3089. Transport of ThrThrArg, Extracellular
   H+ [extracellular] + Threonyl-Threonyl-Arginine [extracellular] → H+ [cytosol] + Threonyl-Threonyl-Arginine [cytosol]
   Genes: SLC15A1 or SLC15A2 Closed in the default model.

3090. Transport of ThrtyrMet, Extracellular
   H+ [extracellular] + Threonyl-Tyrosyl-Methionine [extracellular] → H+ [cytosol] + Threonyl-Tyrosyl-Methionine [cytosol]
   Genes: SLC15A1 or SLC15A2 Closed in the default model.

3091. Transport of TrpAlaPro, Extracellular
   H+ [extracellular] + Tryptophanyl-Alanyl-Proline [extracellular] → H+ [cytosol] + Tryptophanyl-Alanyl-Proline [cytosol]
   Genes: SLC15A1 or SLC15A2 Closed in the default model.

3092. Transport of TrpArgAla, Extracellular
   H+ [extracellular] + Tryptophanyl-Arginyl-Alanine [extracellular] → H+ [cytosol] + Tryptophanyl-Arginyl-Alanine [cytosol]
   Genes: SLC15A1 or SLC15A2 Closed in the default model.

3093. Transport of TrpAspAsp, Extracellular
   H+ [extracellular] + Tryptophanyl-Aspartyl-Aspartate [extracellular] → H+ [cytosol] + Tryptophanyl-Aspartyl-Aspartate [cytosol]
   Genes: SLC15A1 or SLC15A2 Closed in the default model.

3094. Transport of TrpGlnGln, Extracellular
   H+ [extracellular] + Tryptophanyl-Glutaminyl-Glutamine [extracellular] → H+ [cytosol] + Tryptophanyl-Glutaminyl-Glutamine [cytosol]
   Genes: SLC15A1 or SLC15A2 Closed in the default model.

3095. Transport of TrpGluGly, Extracellular
   H+ [extracellular] + Tryptophanyl-Glutamyl-Glycine [extracellular] → H+ [cytosol] + Tryptophanyl-Glutamyl-Glycine [cytosol]
   Genes: SLC15A1 or SLC15A2 Closed in the default model.

3096. Transport of TrpGluLeu, Extracellular
   H+ [extracellular] + Tryptophanyl-Glutamyl-Leucine [extracellular] → H+ [cytosol] + Tryptophanyl-Glutamyl-Leucine [cytosol]
   Genes: SLC15A1 or SLC15A2 Closed in the default model.

3097. Transport of TrpGluPro, Extracellular
   H+ [extracellular] + Tryptophanyl-Glutamyl-Proline [extracellular] → H+ [cytosol] + Tryptophanyl-Glutamyl-Proline [cytosol]
   Genes: SLC15A1 or SLC15A2 Closed in the default model.

3098. Transport of TrpGlutyr, Extracellular
   H+ [extracellular] + Tryptophanyl-Glutamyl-Tyrosine [extracellular] → H+ [cytosol] + Tryptophanyl-Glutamyl-Tyrosine [cytosol]
   Genes: SLC15A1 or SLC15A2 Closed in the default model.

3099. Transport of TrpGlyLeu, Extracellular
   H+ [extracellular] + Tryptophanyl-Glycyl-Leucine [extracellular] → H+ [cytosol] + Tryptophanyl-Glycyl-Leucine [cytosol]
   Genes: SLC15A1 or SLC15A2 Closed in the default model.

3100. Transport of TrpGlyPhe, Extracellular
   H+ [extracellular] + Tryptophanyl-Glycyl-Phenylalanine [extracellular] → H+ [cytosol] + Tryptophanyl-Glycyl-Phenylalanine [cytosol]
   Genes: SLC15A1 or SLC15A2 Closed in the default model.

3101. Transport of TrpGlyVal, Extracellular
   H+ [extracellular] + Tryptophanyl-Glycyl-Valine [extracellular] → H+ [cytosol] + Tryptophanyl-Glycyl-Valine [cytosol]
   Genes: SLC15A1 or SLC15A2 Closed in the default model.

3102. Transport of TrpHisMet, Extracellular
   H+ [extracellular] + Tryptophanyl-Histidyl-Methionine [extracellular] → H+ [cytosol] + Tryptophanyl-Histidyl-Methionine [cytosol]
   Genes: SLC15A1 or SLC15A2 Closed in the default model.

3103. Transport of TrpIleLys, Extracellular
   H+ [extracellular] + Tryptophanyl-Isoleucyl-Lysine [extracellular] → H+ [cytosol] + Tryptophanyl-Isoleucyl-Lysine [cytosol]
   Genes: SLC15A1 or SLC15A2 Closed in the default model.

3104. Transport of TrpIleTrp, Extracellular
   H+ [extracellular] + Tryptophanyl-Isoleucyl-Tryptophan [extracellular] → H+ [cytosol] + Tryptophanyl-Isoleucyl-Tryptophan [cytosol]
   Genes: SLC15A1 or SLC15A2 Closed in the default model.

3105. Transport of TrpLeuVal, Extracellular
   H+ [extracellular] + Tryptophanyl-Leucyl-Valine [extracellular] → H+ [cytosol] + Tryptophanyl-Leucyl-Valine [cytosol]
   Genes: SLC15A1 or SLC15A2 Closed in the default model.

3106. Transport of TrpLys, Extracellular
   H+ [extracellular] + Tryptophanyl-Lysine [extracellular] → H+ [cytosol] + Tryptophanyl-Lysine [cytosol]
   Genes: SLC15A1 or SLC15A2 Closed in the default model.

3107. Transport of TrpMetArg, Extracellular
   H+ [extracellular] + Tryptophanyl-Methionyl-Arginine [extracellular] → H+ [cytosol] + Tryptophanyl-Methionyl-Arginine [cytosol]
   Genes: SLC15A1 or SLC15A2 Closed in the default model.

3108. Transport of TrpMetVal, Extracellular
   H+ [extracellular] + Tryptophanyl-Methionyl-Valine [extracellular] → H+ [cytosol] + Tryptophanyl-Methionyl-Valine [cytosol]
   Genes: SLC15A1 or SLC15A2 Closed in the default model.

3109. Transport of TrpPhe, Extracellular
   H+ [extracellular] + Tryptophanyl-Phenylalanine [extracellular] → H+ [cytosol] + Tryptophanyl-Phenylalanine [cytosol]
   Genes: SLC15A1 or SLC15A2 Closed in the default model.

3110. Transport of TrpProGly, Extracellular
   H+ [extracellular] + Tryptophanyl-Prolyl-Glycine [extracellular] → H+ [cytosol] + Tryptophanyl-Prolyl-Glycine [cytosol]
   Genes: SLC15A1 or SLC15A2 Closed in the default model.

3111. Transport of TrpProLeu, Extracellular
   H+ [extracellular] + Tryptophanyl-Prolyl-Leucine [extracellular] → H+ [cytosol] + Tryptophanyl-Prolyl-Leucine [cytosol]
   Genes: SLC15A1 or SLC15A2 Closed in the default model.

3112. Transport of TrpProVal, Extracellular
   H+ [extracellular] + Tryptophanyl-Prolyl-Valine [extracellular] → H+ [cytosol] + Tryptophanyl-Prolyl-Valine [cytosol]
   Genes: SLC15A1 or SLC15A2 Closed in the default model.

3113. Transport of TrpSertyr, Extracellular
   H+ [extracellular] + Tryptophanyl-Seryl-Tyrosine [extracellular] → H+ [cytosol] + Tryptophanyl-Seryl-Tyrosine [cytosol]
   Genes: SLC15A1 or SLC15A2 Closed in the default model.

3114. Transport of TrpThrGlu, Extracellular
   H+ [extracellular] + Tryptophanyl-Threonyl-Glutamate [extracellular] → H+ [cytosol] + Tryptophanyl-Threonyl-Glutamate [cytosol]
   Genes: SLC15A1 or SLC15A2 Closed in the default model.

3115. Transport of TrpThrIle, Extracellular
   H+ [extracellular] + Tryptophanyl-Threonyl-Isoleucine [extracellular] → H+ [cytosol] + Tryptophanyl-Threonyl-Isoleucine [cytosol]
   Genes: SLC15A1 or SLC15A2 Closed in the default model.

3116. Transport of TrpThrtyr, Extracellular
   H+ [extracellular] + Tryptophanyl-Threonyl-Tyrosine [extracellular] → H+ [cytosol] + Tryptophanyl-Threonyl-Tyrosine [cytosol]
   Genes: SLC15A1 or SLC15A2 Closed in the default model.

3117. Transport of TrptyrGln, Extracellular
   H+ [extracellular] + Tryptophanyl-Tyrosyl-Glutamine [extracellular] → H+ [cytosol] + Tryptophanyl-Tyrosyl-Glutamine [cytosol]
   Genes: SLC15A1 or SLC15A2 Closed in the default model.

3118. Transport of Trptyrtyr, Extracellular
   H+ [extracellular] + Tryptophanyl-Tyrosyl-Tyrosine [extracellular] → H+ [cytosol] + Tryptophanyl-Tyrosyl-Tyrosine [cytosol]
   Genes: SLC15A1 or SLC15A2 Closed in the default model.

3119. Transport of TrpValAsp, Extracellular
   H+ [extracellular] + Tryptophanyl-Valyl-Aspartate [extracellular] → H+ [cytosol] + Tryptophanyl-Valyl-Aspartate [cytosol]
   Genes: SLC15A1 or SLC15A2 Closed in the default model.

3120. Transport of TyrAla, Extracellular
   H+ [extracellular] + Tyrosyl-Alanine [extracellular] → H+ [cytosol] + Tyrosyl-Alanine [cytosol]
   Genes: SLC15A1 or SLC15A2 Closed in the default model.

3121. Transport of TyrAlaPhe, Extracellular
   H+ [extracellular] + Tyrosyl-Alaninyl-Phenylalanine [extracellular] → H+ [cytosol] + Tyrosyl-Alaninyl-Phenylalanine [cytosol]
   Genes: SLC15A1 or SLC15A2 Closed in the default model.

3122. Transport of TyrArgGlu, Extracellular
   H+ [extracellular] + Tyrosyl-Arginyl-Glutamate [extracellular] → H+ [cytosol] + Tyrosyl-Arginyl-Glutamate [cytosol]
   Genes: SLC15A1 or SLC15A2 Closed in the default model.

3123. Transport of TyrArgSer, Extracellular
   H+ [extracellular] + Tyrosyl-Arginyl-Serine [extracellular] → H+ [cytosol] + Tyrosyl-Arginyl-Serine [cytosol]
   Genes: SLC15A1 or SLC15A2 Closed in the default model.

3124. Transport of TyrAspArg, Extracellular
   H+ [extracellular] + Tyrosyl-Aspartyl-Arginine [extracellular] → H+ [cytosol] + Tyrosyl-Aspartyl-Arginine [cytosol]
   Genes: SLC15A1 or SLC15A2 Closed in the default model.

3125. Transport of TyrCysGly, Extracellular
   H+ [extracellular] + Tyrosyl-Cysteinyl-Glycine [extracellular] → H+ [cytosol] + Tyrosyl-Cysteinyl-Glycine [cytosol]
   Genes: SLC15A1 or SLC15A2 Closed in the default model.

3126. Transport of TyrCysThr, Extracellular
   H+ [extracellular] + Tyrosyl-Cysteinyl-Threonine [extracellular] → H+ [cytosol] + Tyrosyl-Cysteinyl-Threonine [cytosol]
   Genes: SLC15A1 or SLC15A2 Closed in the default model.

3127. Transport of TyrGlu, Extracellular
   H+ [extracellular] + Tyrosyl-Glutamate [extracellular] → H+ [cytosol] + Tyrosyl-Glutamate [cytosol]
   Genes: SLC15A1 or SLC15A2 Closed in the default model.

3128. Transport of TyrLeuArg, Extracellular
   H+ [extracellular] + Tyrosyl-Leucyl-Arginine [extracellular] → H+ [cytosol] + Tyrosyl-Leucyl-Arginine [cytosol]
   Genes: SLC15A1 or SLC15A2 Closed in the default model.

3129. Transport of TyrPhetyr, Extracellular
   H+ [extracellular] + Tyrosyl-Phenylalanyl-Tyrosine [extracellular] → H+ [cytosol] + Tyrosyl-Phenylalanyl-Tyrosine [cytosol]
   Genes: SLC15A1 or SLC15A2 Closed in the default model.

3130. Transport of TyrThr, Extracellular
   H+ [extracellular] + Tyrosyl-Threonine [extracellular] → H+ [cytosol] + Tyrosyl-Threonine [cytosol]
   Genes: SLC15A1 or SLC15A2 Closed in the default model.

3131. Transport of TyrTrpPhe, Extracellular
   H+ [extracellular] + Tyrosyl-Tryptophanyl-Phenylalanine [extracellular] → H+ [cytosol] + Tyrosyl-Tryptophanyl-Phenylalanine [cytosol]
   Genes: SLC15A1 or SLC15A2 Closed in the default model.

3132. Transport of Tyrtyr, Extracellular
   H+ [extracellular] + Tyrosyl-Tyrosine [extracellular] → H+ [cytosol] + Tyrosyl-Tyrosine [cytosol]
   Genes: SLC15A1 or SLC15A2 Closed in the default model.

3133. Transport of TyrValMet, Extracellular
   H+ [extracellular] + Tyrosyl-Valyl-Methionine [extracellular] → H+ [cytosol] + Tyrosyl-Valyl-Methionine [cytosol]
   Genes: SLC15A1 or SLC15A2 Closed in the default model.

3134. Transport of ValArgGly, Extracellular
   H+ [extracellular] + Valyl-Arginyl-Glycine [extracellular] → H+ [cytosol] + Valyl-Arginyl-Glycine [cytosol]
   Genes: SLC15A1 or SLC15A2 Closed in the default model.

3135. Transport of ValHisAsn, Extracellular
   H+ [extracellular] + Valyl-Histidyl-Asparagine [extracellular] → H+ [cytosol] + Valyl-Histidyl-Asparagine [cytosol]
   Genes: SLC15A1 or SLC15A2 Closed in the default model.

3136. Transport of ValLeuPhe, Extracellular
   H+ [extracellular] + Valyl-Leucyl-Phenylalanine [extracellular] → H+ [cytosol] + Valyl-Leucyl-Phenylalanine [cytosol]
   Genes: SLC15A1 or SLC15A2 Closed in the default model.

3137. Transport of ValLystyr, Extracellular
   H+ [extracellular] + Valyl-Lysyl-Tyrosine [extracellular] → H+ [cytosol] + Valyl-Lysyl-Tyrosine [cytosol]
   Genes: SLC15A1 or SLC15A2 Closed in the default model.

3138. Transport of ValPheArg, Extracellular
   H+ [extracellular] + Valyl-Phenylalanyl-Arginine [extracellular] → H+ [cytosol] + Valyl-Phenylalanyl-Arginine [cytosol]
   Genes: SLC15A1 or SLC15A2 Closed in the default model.

3139. Transport of ValProTrp, Extracellular
   H+ [extracellular] + Valyl-Prolyl-Tryptophan [extracellular] → H+ [cytosol] + Valyl-Prolyl-Tryptophan [cytosol]
   Genes: SLC15A1 or SLC15A2 Closed in the default model.

3140. Transport of ValSerArg, Extracellular
   H+ [extracellular] + Valyl-Seryl-Arginine [extracellular] → H+ [cytosol] + Valyl-Seryl-Arginine [cytosol]
   Genes: SLC15A1 or SLC15A2 Closed in the default model.

3141. Transport of ValTrpPhe, Extracellular
   H+ [extracellular] + Valyl-Tryptophanyl-Phenylalanine [extracellular] → H+ [cytosol] + Valyl-Tryptophanyl-Phenylalanine [cytosol]
   Genes: SLC15A1 or SLC15A2 Closed in the default model.

3142. Transport of ValTrpVal, Extracellular
   H+ [extracellular] + Valyl-Tryptophanyl-Valine [extracellular] → H+ [cytosol] + Valyl-Tryptophanyl-Valine [cytosol]
   Genes: SLC15A1 or SLC15A2 Closed in the default model.

3143. Transport of ValVal, Extracellular
   H+ [extracellular] + Valyl-Valine [extracellular] → H+ [cytosol] + Valyl-Valine [cytosol]
   Genes: SLC15A1 or SLC15A2 Closed in the default model.

3144. Transport of TrpGlyAsp, Extracellular
   H+ [extracellular] + Tryptophanyl-Glycyl-Aspartate [extracellular] → H+ [cytosol] + Tryptophanyl-Glycyl-Aspartate [cytosol]
   Genes: SLC15A1 or SLC15A2 Closed in the default model.

3145. Transport of 1-Gamma-Linolenoyl-Cholesterol, Cholesterol-Ester (18:3, Delta 6, 9, 12)
   1-Gamma-Linolenoyl-Cholesterol, Cholesterol-Ester (18:3, Delta 6, 9, 12) [extracellular] → 1-Gamma-Linolenoyl-Cholesterol, Cholesterol-Ester (18:3, Delta 6, 9, 12) [cytosol] Closed in the default model.

3146. Intracellular Transport of 1-Gamma-Linolenoyl-Cholesterol, Cholesterol-Ester (18:3, Delta 6, 9, 12)
   1-Gamma-Linolenoyl-Cholesterol, Cholesterol-Ester (18:3, Delta 6, 9, 12) [cytosol] → 1-Gamma-Linolenoyl-Cholesterol, Cholesterol-Ester (18:3, Delta 6, 9, 12) [lysosome] Closed in the default model.

3147. Transport of 1-Gamma-Linolenoyl-Cholesterol, Cholesterol-Ester (18:2, Delta 9, 12)
   1-Linoleoyl-Cholesterol, Cholesterol-Ester (18:2, Delta 9, 12) [extracellular] → 1-Linoleoyl-Cholesterol, Cholesterol-Ester (18:2, Delta 9, 12) [cytosol] Closed in the default model.

3148. Intracellular Transport of 1-Linoleoyl-Cholesterol, Cholesterol-Ester (18:2, Delta 9, 12)
   1-Linoleoyl-Cholesterol, Cholesterol-Ester (18:2, Delta 9, 12) [cytosol] → 1-Linoleoyl-Cholesterol, Cholesterol-Ester (18:2, Delta 9, 12) [lysosome] Closed in the default model.

3149. Transport of 1-Vaccenoyl-Cholesterol, Cholesterol-Ester (18:1, Delta 11)
   1-Vaccenoyl-Cholesterol, Cholesterol-Ester (18:1, Delta 11) [extracellular] → 1-Vaccenoyl-Cholesterol, Cholesterol-Ester (18:1, Delta 11) [cytosol] Closed in the default model.

3150. Intracellular Transport of 1-Vaccenoyl-Cholesterol, Cholesterol-Ester (18:1, Delta 11)
   1-Vaccenoyl-Cholesterol, Cholesterol-Ester (18:1, Delta 11) [cytosol] → 1-Vaccenoyl-Cholesterol, Cholesterol-Ester (18:1, Delta 11) [lysosome] Closed in the default model.

3151. Transport of 1-Timnodnoyl-Cholesterol, Cholesterol-Ester (20:5, Delta 5, 8, 11, 14, 17)
   1-Timnodnoyl-Cholesterol, Cholesterol-Ester (20:5, Delta 5,8,11,14,17) [extracellular] → 1-Timnodnoyl-Cholesterol, Cholesterol-Ester (20:5, Delta 5,8,11,14,17) [cytosol] Closed in the default model.

3152. Intracellular Transport of 1-Timnodnoyl-Cholesterol, Cholesterol-Ester (20:5, Delta 5, 8, 11, 14, 17)
   1-Timnodnoyl-Cholesterol, Cholesterol-Ester (20:5, Delta 5,8,11,14,17) [cytosol] → 1-Timnodnoyl-Cholesterol, Cholesterol-Ester (20:5, Delta 5,8,11,14,17) [lysosome] Closed in the default model.

3153. Transport of Cholesteryl Arachidonate, Cholesterol-Ester (20:4, Delta 5, 8, 11, 14)
   Cholesteryl Arachidonate, Cholesterol-Ester (20:4, Delta 5,8,11,14) [extracellular] → Cholesteryl Arachidonate, Cholesterol-Ester (20:4, Delta 5,8,11,14) [cytosol] Closed in the default model.

3154. Intracellular Transport of Cholesteryl Arachidonate, Cholesterol-Ester (20:4, Delta 5, 8, 11, 14)
   Cholesteryl Arachidonate, Cholesterol-Ester (20:4, Delta 5,8,11,14) [cytosol] → Cholesteryl Arachidonate, Cholesterol-Ester (20:4, Delta 5,8,11,14) [lysosome] Closed in the default model.

3155. Transport of Cholesteryl Docosahexanoate, Cholesterol-Ester (22:6, Delta 4, 7, 10, 13, 16, 19)
   Cholesteryl Docosahexanoate, Cholesterol-Ester (22:6, Delta 4,7,10,13,16,19) [extracellular] → Cholesteryl Docosahexanoate, Cholesterol-Ester (22:6, Delta 4,7,10,13,16,19) [cytosol] Closed in the default model.

3156. Intracellular Transport of Cholesteryl Docosahexanoate, Cholesterol-Ester (22:6, Delta 4, 7, 10, 13, 16, 19)
   Cholesteryl Docosahexanoate, Cholesterol-Ester (22:6, Delta 4,7,10,13,16,19) [cytosol] → Cholesteryl Docosahexanoate, Cholesterol-Ester (22:6, Delta 4,7,10,13,16,19) [lysosome] Closed in the default model.

3157. Transport of 3-Hydroxy Butyryl Carnitine
   3-Hydroxy Butyryl Carnitine [extracellular] ⇌ 3-Hydroxy Butyryl Carnitine [cytosol]

3158. Transport of 3-Hydroxydodecanoylcarnitine
   3-Hydroxydodecanoylcarnitine [extracellular] ⇌ 3-Hydroxydodecanoylcarnitine [cytosol]

3159. Transport of 3-Hydroxydecanoylcarnitine
   3-Hydroxydecanoylcarnitine [extracellular] ⇌ 3-Hydroxydecanoylcarnitine [cytosol]

3160. Transport of 3-Hydroxyhexadecenoylcarnitine
   3-Hydroxyhexadecenoylcarnitine [extracellular] ⇌ 3-Hydroxyhexadecenoylcarnitine [cytosol]

3161. Transport of 3-Hydroxyhexadecanoylcarnitine
   3-Hydroxyhexadecanoylcarnitine [extracellular] ⇌ 3-Hydroxyhexadecanoylcarnitine [cytosol]

3162. Transport of 3-Hydroxy-Isovaleryl Carnitine
   3-Hydroxy-Isovaleryl Carnitine [extracellular] ⇌ 3-Hydroxy-Isovaleryl Carnitine [cytosol]

3163. Transport of 3-Hydroxyoctadecadienoylcarnitine
   3-Hydroxyoctadecadienoylcarnitine [extracellular] ⇌ 3-Hydroxyoctadecadienoylcarnitine [cytosol]

3164. Transport of 3-Hydroxyoctadecanoyl Carnitine
   3-Hydroxyoctadecanoyl Carnitine [extracellular] ⇌ 3-Hydroxyoctadecanoyl Carnitine [cytosol]

3165. Transport of 3-Hydroxy-Octadecenoyl Carnitine
   3-Hydroxy-Octadecenoyl Carnitine [extracellular] → 3-Hydroxy-Octadecenoyl Carnitine [cytosol] Closed in the default model.

3166. Transport of 3-Hydroxy-Tetradecanoyl Carnitine
   3-Hydroxy-Tetradecanoyl Carnitine [extracellular] ⇌ 3-Hydroxy-Tetradecanoyl Carnitine [cytosol]

3167. Transport of 3-Hydroxy Tetradecenoyl-7-Carnitine
   3-Hydroxy Tetradecenoyl-7-Carnitine [extracellular] ⇌ 3-Hydroxy Tetradecenoyl-7-Carnitine [cytosol]

3168. Transport of 3-Hydroxy Trans7, 10-Hexadecadienoyl Carnitine
   3-Hydroxy Trans7,10-Hexadecadienoyl Carnitine [extracellular] → 3-Hydroxy Trans7,10-Hexadecadienoyl Carnitine [cytosol] Closed in the default model.

3169. Transport of 3-Hydroxy Trans5, 8Tetradecadienoyl Carnitine
   3-Hydroxy Trans5,8Tetradecadienoyl Carnitine [extracellular] ⇌ 3-Hydroxy Trans5,8Tetradecadienoyl Carnitine [cytosol]

3170. Transport of Decenoyl Carnitine
   Decenoyl Carnitine [extracellular] → Decenoyl Carnitine [cytosol] Closed in the default model.

3171. Transport of Decanoyl Carnitine
   Decanoyl Carnitine [extracellular] ⇌ Decanoyl Carnitine [cytosol]

3172. Transport of Sebacoyl Carnitine
   Sebacoyl Carnitine [extracellular] → Sebacoyl Carnitine [cytosol] Closed in the default model.

3173. Transport of Dodecanedioyl Carnitine
   Dodecanedioyl Carnitine [extracellular] ⇌ Dodecanedioyl Carnitine [cytosol]

3174. Transport of Hexadecanedioic Acid Mono-L-Carnitine Ester
   Hexadecanedioic Acid Mono-L-Carnitine Ester [extracellular] ⇌ Hexadecanedioic Acid Mono-L-Carnitine Ester [cytosol]

3175. Transport of Malonyl Carnitine
   Malonyl Carnitine [extracellular] ⇌ Malonyl Carnitine [cytosol]

3176. Transport of Succinyl Carnitine
   Succinyl Carnitine [extracellular] ⇌ Succinyl Carnitine [cytosol]

3177. Transport of Tiglyl Carnitine
   Tiglyl Carnitine [extracellular] ⇌ Tiglyl Carnitine [cytosol]

3178. Transport of Glutaryl Carnitine
   Glutaryl Carnitine [extracellular] ⇌ Glutaryl Carnitine [cytosol]

3179. Transport of Adipoyl Carnitine
   Adipoyl Carnitine [extracellular] → Adipoyl Carnitine [cytosol] Closed in the default model.

3180. Transport of Octenoyl Carnitine
   Octenoyl Carnitine [extracellular] → Octenoyl Carnitine [cytosol] Closed in the default model.

3181. Transport of Octanoyl Carnitine
   L-octanoylcarnitine [extracellular] ⇌ L-octanoylcarnitine [cytosol]

3182. Transport of Suberyl Carnitine
   Suberyl Carnitine [extracellular] → Suberyl Carnitine [cytosol] Closed in the default model.

3183. Transport of Lauroyl Carnitine
   Lauroyl Carnitine [extracellular] → Lauroyl Carnitine [cytosol] Closed in the default model.

3184. Transport of Dodecenoyl Carnitine
   Dodecenoyl Carnitine [extracellular] → Dodecenoyl Carnitine [cytosol] Closed in the default model.

3185. Transport of Decadienoyl Carnitine
   Decadienoyl Carnitine [extracellular] → Decadienoyl Carnitine [cytosol] Closed in the default model.

3186. Transport of Isovaleryl Carnitine
   Isovaleryl Carnitine [extracellular] ⇌ Isovaleryl Carnitine [cytosol]

3187. Transport of Tetradecadienoyl Carnitine
   Tetradecadienoyl Carnitine [extracellular] → Tetradecadienoyl Carnitine [cytosol] Closed in the default model.

3188. Transport of Tetradecenoyl Carnitine
   Tetradecenoyl Carnitine [extracellular] → Tetradecenoyl Carnitine [cytosol] Closed in the default model.

3189. Intracellular Transport for Benzoyl-Glycine
   hippurate [mitochondria] ⇌ hippurate [cytosol]

3190. Transport of Hippurate (Benzoylglycine), Extracellular
   hippurate [cytosol] ⇌ hippurate [extracellular]

Subsystem: Transport reactions